workspaceTestingODEs (franciscozorrilla/Chalmers-iGEM2018): Glycine, serine and threonine metabolism
Organism: an organism or community that the file does not name
4 reactions.
The model file names no subsystems; reactions are grouped by the subsystem or pathway that their identifiers have in BiGG, VMH, KEGG or MetaCyc, so a group may be only a fragment of its pathway.

- 3-Phospho-D-glycerate + NAD+ => 3-Phosphohydroxypyruvate + NADH in the c_msi. phosphoglycerate_dehydrogenase, no gene assigned.
- 2-Oxoglutarate + O-Phospho-L-serine <=> L-Glutamate + 3-Phosphonooxypyruvate in the c_msi. 3-Phosphoserine:2-oxoglutarate aminotransferase (EC 2.6.1.52), no gene assigned.
- 3-Phospho-D-glycerate + NAD+ <=> NADH + 3-Phosphonooxypyruvate in the c_msi. 3-Phospho-D-glycerate:NAD+ 2-oxidoreductase, no gene assigned.
- ATP + L-Homoserine <=> ADP + O-Phospho-L-homoserine in the c_msi. ATP:L-homoserine O-phosphotransferase, no gene assigned.